# Cardiolipin Biosynthesis CL(22:5(7Z,10Z,13Z,16Z,19Z)/16:1(9Z)/22:5(4Z,7Z,10Z,13Z,16Z)/22:5(4Z,7Z,10Z,13Z,16Z)) (SMP0237087)

Organism: Homo sapiens
Category: Metabolite Pathway / Metabolic

## Summary
Cardiolipin (CL) is an important component of the inner mitochondrial membrane where it constitutes about 20% of the total lipid composition. It is essential for the optimal function of numerous enzymes that are involved in mitochondrial energy metabolism (Wikipedia). Cardiolipin biosynthesis occurs mainly in the mitochondria, but there also exists an alternative synthesis route for CDP-diacylglycerol that takes place in the endoplasmic reticulum. This second route may supplement this pathway. All membrane-localized enzymes are coloured dark green in the image. First, dihydroxyacetone phosphate (or glycerone phosphate) from glycolysis is used by the cytosolic enzyme glycerol-3-phosphate dehydrogenase [NAD(+)] to synthesize sn-glycerol 3-phosphate. Second, the mitochondrial outer membrane enzyme glycerol-3-phosphate acyltransferase esterifies an acyl-group to the sn-1 position of sn-glycerol 3-phosphate to form 1-acyl-sn-glycerol 3-phosphate (lysophosphatidic acid or LPA). Third, the enzyme 1-acyl-sn-glycerol-3-phosphate acyltransferase converts LPA into phosphatidic acid (PA or 1,2-diacyl-sn-glycerol 3-phosphate) by esterifying an acyl-group to the sn-2 position of the glycerol backbone. PA is then transferred to the inner mitochondrial membrane to continue cardiolipin synthesis. Fourth, magnesium-dependent phosphatidate cytidylyltransferase catalyzes the conversion of PA into CDP-diacylglycerol. Fifth, CDP-diacylglycerol--glycerol-3-phosphate 3-phosphatidyltransferase synthesizes phosphatidylglycerophosphate (PGP). Sixth, phosphatidylglycerophosphatase and protein-tyrosine phosphatase dephosphorylates PGP to form phosphatidylglycerol (PG). Last, cardiolipin synthase catalyzes the synthesis of cardiolipin by transferring a phosphatidyl group from a second CDP-diacylglycerol to PG. It requires a divalent metal cation cofactor.

## Reactions among these elements
1. Dihydroxyacetone phosphate + NADH => Glycerol 3-phosphate + NAD; catalysed by Glycerol-3-phosphate dehydrogenase [NAD(+)], cytoplasmic (GPD1)
2. Clupanodonoyl-CoA + Glycerol 3-phosphate => Coenzyme A + LysoPA(22:5(7Z,10Z,13Z,16Z,19Z)/0:0); catalysed by Glycerol-3-phosphate acyltransferase (GPAM)
3. LysoPA(22:5(7Z,10Z,13Z,16Z,19Z)/0:0) + Palmitoleyl-CoA => PA(22:5(7Z,10Z,13Z,16Z,19Z)/16:1(9Z)) + Coenzyme A; catalysed by 1-Acyl-sn-glycerol-3-phosphate acyltransferase epsilon (AGPAT5)
4. Cytidine triphosphate + PA(22:5(7Z,10Z,13Z,16Z,19Z)/16:1(9Z)) => Pyrophosphate + CDP-DG(22:5(7Z,10Z,13Z,16Z,19Z)/16:1(9Z)); catalysed by Phosphatidate cytidylyltransferase 2 (CDS2)
5. CDP-DG(22:5(7Z,10Z,13Z,16Z,19Z)/16:1(9Z)) + Glycerol 3-phosphate => PGP(22:5(7Z,10Z,13Z,16Z,19Z)/16:1(9Z)) + Cytidine monophosphate; catalysed by CDP-diacylglycerol--glycerol-3-phosphate 3-phosphatidyltransferase, mitochondrial (PGS1)

## Proteins
Glycerol-3-phosphate dehydrogenase [NAD(+)], cytoplasmic (GPD1, P21695); 1-Acyl-sn-glycerol-3-phosphate acyltransferase epsilon (AGPAT5, Q9NUQ2); Phosphatidate cytidylyltransferase 2 (CDS2, O95674); CDP-diacylglycerol--glycerol-3-phosphate 3-phosphatidyltransferase, mitochondrial (PGS1, Q32NB8); Phosphatidylglycerophosphatase and protein-tyrosine phosphatase 1 (PTPMT1, Q8WUK0); Cardiolipin synthase (CRLS1, Q9UJA2); Glycerol-3-phosphate acyltransferase

## Genes in the diagram
GPAM

## Metabolites
CDP-DG(22:5(4Z,7Z,10Z,13Z,16Z)/22:5(4Z,7Z,10Z,13Z,16Z)); CDP-DG(22:5(7Z,10Z,13Z,16Z,19Z)/16:1(9Z)); Clupanodonoyl-CoA; Coenzyme A; Cytidine monophosphate; Cytidine triphosphate; Dihydroxyacetone phosphate; Glycerol 3-phosphate; Hydrogen Ion; LysoPA(22:5(7Z,10Z,13Z,16Z,19Z)/0:0); NAD; NADH; PA(22:5(7Z,10Z,13Z,16Z,19Z)/16:1(9Z)); Palmitoleyl-CoA; PG(16:0/16:0); PGP(22:5(7Z,10Z,13Z,16Z,19Z)/16:1(9Z)); Phosphate; Pyrophosphate; Water

## References
PMID 16678169, PMID 21173190, PMID 22409430, PMID 18238778, PMID 16460752, PMID 24549054, PMID 7772607, PMID 14702039, PMID 17974005